Lactobacillus sp. UMNPBX11 (Tjmoutinho/Lactobacillus): Lysine biosynthesis
Organism: Lactobacillus sp. UMNPBX11
7 reactions and 4 genes.
The model file names no subsystems; reactions are grouped by the subsystem or pathway that their identifiers have in BiGG, VMH, KEGG or MetaCyc, so a group may be only a fragment of its pathway.

1. N6-Acetyl-LL-2,6-diaminoheptanedioate amidohydrolase, EC 3.5.1.47
   H2O + N-acetyl-LL-2,6-diaminopimelate ⇌ Acetate + LL-2,6-Diaminopimelate  (cytosol)
   Genes: 2042036_._3_._peg_._1203

2. LL-2,6-Diaminoheptanedioate 2-epimerase, EC 5.1.1.7
   LL-2,6-Diaminopimelate ⇌ meso-2,6-Diaminopimelate  (cytosol)
   Genes: 2042036_._3_._peg_._1199

3. meso-2,6-diaminoheptanedioate carboxy-lyase (L-lysine-forming), EC 4.1.1.20
   H+ + meso-2,6-Diaminopimelate → CO2 + L-Lysine  (cytosol)
   Genes: 2042036_._3_._peg_._1201

4. UDP-N-acetylmuramoyl-L-alanyl-D-glutamate:(L)-meso-2,6-diaminoheptanedioate gamma-ligase (ADP-forming), EC 6.3.2.13
   ATP + meso-2,6-Diaminopimelate + UDP-N-acetylmuramoyl-L-alanyl-D-glutamate → ADP + Phosphate + H+ + UDP-N-acetylmuramoyl-L-alanyl-D-gamma-glutamyl-meso-2-6-diaminopimelate  (cytosol)

5. UDP-N-acetylmuramoyl-L-alanyl-D-glutamyl-meso-2,6-diaminoheptanedioate:D-alanyl-D-alanine ligase(ADP-forming), EC 6.3.2.10, 6.3.2.15
   ATP + Ala-Ala + UDP-N-acetylmuramoyl-L-alanyl-D-gamma-glutamyl-meso-2-6-diaminopimelate → ADP + Phosphate + H+ + UDP-N-acetylmuramoyl-L-alanyl-D-glutamyl-6-carboxy-L-lysyl-D-alanyl- D-alanine  (cytosol)

6. rxn03012, EC 3.5.99.-
   L-2-Amino-6-oxopimelate → H2O + H+ + tetrahydrodipicolinate  (cytosol)

7. Acetyl-CoA:L-2,3,4,5-tetrahydrodipicolinate N2-acetyltransferase, EC 2.3.1.89
   H2O + Acetyl-CoA + tetrahydrodipicolinate ⇌ CoA + L-2-Acetamido-6-oxopimelate  (cytosol)
   Genes: 2042036_._3_._peg_._1202

Genes: 2042036_._3_._peg_._1202, 2042036_._3_._peg_._1199, 2042036_._3_._peg_._1203, 2042036_._3_._peg_._1201